Unassigned in Escherichia coli PA23
Subsystem of AGORA2 Escherichia coli PA23, a genome-scale metabolic model of Escherichia coli PA23, version 2.01. It holds 5 reactions and 3 genes.

reaction | equation | compartment | EC | gene rule | PMID
r0318i: Propanoate:CoA ligase (AMP-forming) irreversible | ATP + H+ + Propionate => Propinol adenylate + Diphosphate | cytosol | - | BD06_RS02335 | -
r0220: Propinol Adenylate:Coa Ligase (AMP-Forming) Ec:6.2.1.17 Ec:6.2.1.1 | Propinol adenylate + CoA <=> AMP + H+ + Propanoyl-CoA | cytosol | 6.2.1.17 | BD06_RS02335 | -
r0339: ATP:(R)-Glycerate 3-Phosphotransferase Ec:2.7.1.31 | ATP + D-glycerate => 3-Phospho-D-glycerate + ADP + H+ | cytosol | 2.7.1.31 | BD06_RS23095 | -
r0422: Isocitrate:NADP+ Oxidoreductase (Decarboxylating) Ec:1.1.1.42 | Isocitrate + NADP+ <=> oxalatosuccinate(3-) + H+ + NADPH | cytosol | 1.1.1.42 | BD06_RS18470 | -
r0082: Oxalosuccinate:NADP+ Oxidoreductase (Decarboxylating) Ec:1.1.1.42 | oxalatosuccinate(3-) + H+ => 2-Oxoglutarate + CO2 | cytosol | 1.1.1.42 | BD06_RS18470 | -